Organism: Desulfovibrio desulfuricans DSM 642
Category: Metabolite Pathway / Metabolic
Propagated by homology from SMP0002085

Description
(S)-lactaldehyde is derived from degradation of L-fucose and rhamnose. (S)-lactaldehyde is converted to lactic acid by lactaldehyde dehydrogenase with NAD as cofactor. L-lactate dehydrogenase dehydrogenates lactic acid to pyruvic acid for the pathway of glycolysis and pyruvate dehydrogenase.

Pathway: L-Lactaldehyde Degradation (Aerobic) (SMP0359982)